A KEGG organism pathway
Organism: Pseudomonas monsensis (Prokaryotes > Bacteria > other Gammaproteobacteria > Pseudomonas) (part 6 of 9)
Genes are placed on KEGG's reference pathway by orthology. The organism may not use every step.

Reaction sequence 94:
(3) 2-Methylmaleate <=> D-erythro-3-Methylmalate. 2-Methylmaleate + H2O <=> D-erythro-3-Methylmalate (R03898, EC 4.2.1.35). Catalysed by 3-isopropylmalate/(R)-2-methylmalate dehydratase large subunit: leuC; 3-isopropylmalate/(R)-2-methylmalate dehydratase small subunit: leuD.
(4) D-erythro-3-Methylmalate <=> 2-Oxobutanoate. 2-Oxobutanoate + CO2 + NADH + H+ <=> D-erythro-3-Methylmalate + NAD+ (R00994, EC 1.1.1.85). Catalysed by 3-isopropylmalate dehydrogenase: leuB.

Reaction sequence 95 (genes listed for only part of it):
(1) 5-(2-Hydroxyethyl)-4-methylthiazole <=> 4-Methyl-5-(2-phosphooxyethyl)thiazole. Reaction R04448. No gene is listed for this step.
(2) New starting compound: 4-Amino-5-hydroxymethyl-2-methylpyrimidine <=> 4-Amino-2-methyl-5-(phosphooxymethyl)pyrimidine. ATP + 4-Amino-5-hydroxymethyl-2-methylpyrimidine <=> ADP + 4-Amino-2-methyl-5-(phosphooxymethyl)pyrimidine (R03471, EC 2.7.1.49). Catalysed by hydroxymethylpyrimidine/phosphomethylpyrimidine kinase: HV782_025515.
(3) 4-Amino-2-methyl-5-(phosphooxymethyl)pyrimidine <=> 4-Amino-5-hydroxymethyl-2-methylpyrimidine diphosphate. Reaction R04509 (HV782_025515), as in step 7 of reaction sequence 82.
(4) 4-Amino-5-hydroxymethyl-2-methylpyrimidine diphosphate + 4-Methyl-5-(2-phosphooxyethyl)thiazole <=> Thiamin monophosphate. 4-Amino-5-hydroxymethyl-2-methylpyrimidine diphosphate + 4-Methyl-5-(2-phosphooxyethyl)thiazole <=> Diphosphate + Thiamin monophosphate (R03223, EC 2.5.1.3). Catalysed by thiamine-phosphate pyrophosphorylase: thiE.

Reaction sequence 96 (genes listed for only part of it):
(1) Triacylglycerol <=> 1,2-Diacyl-sn-glycerol. Triacylglycerol + H2O <=> 1,2-Diacyl-sn-glycerol + Fatty acid (R02250, EC 3.1.1.3). Catalysed by triacylglycerol lipase: HV782_003870, HV782_013555.
(2) 1,2-Diacyl-sn-glycerol <=> 1-Acylglycerol. 1,2-Diacyl-sn-glycerol + H2O <=> 1-Acylglycerol + Fatty acid (R02687, EC 3.1.1.3). Catalysed by triacylglycerol lipase: HV782_003870, HV782_013555.
(3) 1-Acylglycerol <=> Glycerol. Reaction R01351. No gene is listed for this step.

Reaction sequence 97 (genes listed for only part of it):
(1) D-Galactose <=> alpha-D-Galactose (R10619, EC 5.1.3.3). Catalysed by aldose 1-epimerase: HV782_019110.
(2) alpha-D-Galactose <=> alpha-D-Galactose 1-phosphate. Reaction R01092. No gene is listed for this step.
(3) alpha-D-Galactose 1-phosphate + UDP-glucose <=> UDP-alpha-D-galactose + D-Glucose 1-phosphate. Reaction R00955. No gene is listed for this step.
(4) UDP-alpha-D-galactose <=> UDP-glucose. UDP-glucose <=> UDP-alpha-D-galactose (R00291, EC 5.1.3.2). Catalysed by UDP-glucose 4-epimerase: galE (HV782_019605), HV782_025955.

Reaction sequence 98:
(1) Starch <=> D-Glucose 1-phosphate. Starch + Orthophosphate <=> Amylose + D-Glucose 1-phosphate (R02111, EC 2.4.1.1). Catalysed by glycogen phosphorylase: HV782_002785; 4-alpha-glucanotransferase: malQ (HV782_016015).
(2) D-Glucose 1-phosphate <=> D-Glucose 6-phosphate (R08639, EC 5.4.2.2). Catalysed by phosphoglucomutase: pgm; phosphomannomutase / phosphoglucomutase: HV782_000140, HV782_020755.

Reaction sequence 99 (genes listed for only part of it):
(1) Sedoheptulose 7-phosphate <=> D-glycero-alpha-D-manno-Heptose 7-phosphate (R09769, EC 5.3.1.28). Catalysed by D-sedoheptulose 7-phosphate isomerase: HV782_024115.
(2) D-glycero-alpha-D-manno-Heptose 7-phosphate <=> D-glycero-alpha-D-manno-Heptose 1,7-bisphosphate. Reaction R09770. No gene is listed for this step.
(3) D-glycero-alpha-D-manno-Heptose 1,7-bisphosphate <=> D-glycero-alpha-D-manno-Heptose 1-phosphate. D-glycero-alpha-D-manno-Heptose 1,7-bisphosphate + H2O <=> D-glycero-alpha-D-manno-Heptose 1-phosphate + Orthophosphate (R09771, EC 3.1.3.83). Catalysed by D-glycero-D-manno-heptose 1,7-bisphosphate phosphatase: gmhB.
(4) D-glycero-alpha-D-manno-Heptose 1-phosphate <=> GDP-D-glycero-alpha-D-manno-heptose. Reaction R09772. No gene is listed for this step.

Further reactions:
  (25R)-3alpha,7alpha,12alpha-Trihydroxy-5beta-cholestan-26-oyl-CoA <=> (25S)-3alpha,7alpha,12alpha-Trihydroxy-5beta-cholestan-26-oyl-CoA (R08734, EC 5.1.99.4). Catalysed by alpha-methylacyl-CoA racemase: HV782_021625.
  (25R)-3alpha,7alpha-Dihydroxy-5beta-cholestanoyl-CoA <=> (25S)-3alpha,7alpha-Dihydroxy-5beta-cholestanoyl-CoA (R08739, EC 5.1.99.4). Catalysed by alpha-methylacyl-CoA racemase: HV782_021625.
  3-Oxopropanoate <=> 3-Hydroxypropanoate. 3-Hydroxypropanoate + NADP+ <=> 3-Oxopropanoate + NADPH + H+ (R09289, EC 1.1.1.-). Catalysed by 3-hydroxy acid dehydrogenase / malonic semialdehyde reductase: HV782_003800.
  3-Hydroxypropionyl-CoA <=> Propenoyl-CoA. 3-Hydroxypropionyl-CoA <=> Propenoyl-CoA + H2O (R03045, EC 4.2.1.17). Catalysed by enoyl-CoA hydratase: HV782_015575; 3-hydroxyacyl-CoA dehydrogenase / enoyl-CoA hydratase / 3-hydroxybutyryl-CoA epimerase: HV782_009780; 3-hydroxyacyl-CoA dehydrogenase / enoyl-CoA hydratase / 3-hydroxybutyryl-CoA epimerase / enoyl-CoA isomerase: fadB.
  Propenoyl-CoA <=> Propanoyl-CoA. Propanoyl-CoA + NADP+ <=> Propenoyl-CoA + NADPH + H+ (R00919, EC 1.3.1.-). Catalysed by acrylyl-CoA reductase (NADPH): HV782_014130.
  4-Hydroxy-2-oxopentanoate <=> Pyruvate + Acetaldehyde. Acetaldehyde + Pyruvate <=> 4-Hydroxy-2-oxopentanoate (R00750, EC 4.1.3.39). Catalysed by 4-hydroxy 2-oxovalerate aldolase: HV782_017100.
  3-Oxo-OPC8-CoA <=> OPC6-CoA. OPC6-CoA + Acetyl-CoA <=> CoA + 3-Oxo-OPC8-CoA (R07891, EC 2.3.1.16). Catalysed by acetyl-CoA acyltransferase: fadA, HV782_020910.
  3-Oxo-OPC6-CoA <=> OPC4-CoA. OPC4-CoA + Acetyl-CoA <=> CoA + 3-Oxo-OPC6-CoA (R07895, EC 2.3.1.16). Catalysed by acetyl-CoA acyltransferase: fadA, HV782_020910.
  3-Oxo-OPC4-CoA <=> (+)-7-Isojasmonic acid CoA. (+)-7-Isojasmonic acid CoA + Acetyl-CoA <=> CoA + 3-Oxo-OPC4-CoA (R07899, EC 2.3.1.16). Catalysed by acetyl-CoA acyltransferase: fadA, HV782_020910.
  (R)-3-Hydroxybutanoyl-CoA <=> Crotonoyl-CoA. (R)-3-Hydroxybutanoyl-CoA <=> Crotonoyl-CoA + H2O (R03027, EC 4.2.1.55). Catalysed by 3-hydroxybutyryl-CoA dehydratase: HV782_022250.
  2-Oxoglutarate <=> L-Glutamate. L-Glutamate + NADP+ + H2O <=> 2-Oxoglutarate + Ammonia + NADPH + H+ (R00248, EC 1.4.1.13, 1.4.1.4). Catalysed by glutamate dehydrogenase (NADP+): gdhA (HV782_025145); glutamate synthase (NADPH) large chain: gltB (HV782_003105); glutamate synthase (NADPH) small chain: HV782_003110.
  D-Erythrose 4-phosphate + Glycerone phosphate <=> Sedoheptulose 1,7-bisphosphate. Sedoheptulose 1,7-bisphosphate <=> Glycerone phosphate + D-Erythrose 4-phosphate (R01829, EC 4.1.2.13). Catalysed by fructose-bisphosphate aldolase, class II: fba.
  trans-Anhydromevalonate 5-phosphate <=> Isopentenyl phosphate. trans-Anhydromevalonate 5-phosphate <=> Isopentenyl phosphate + CO2 (R12895, EC 4.1.1.126). Catalysed by flavin prenyltransferase: HV782_011860, ubiX.
  Phosphoenolpyruvate <=> Pyruvate. ATP + Pyruvate <=> ADP + Phosphoenolpyruvate (R00200, EC 2.7.1.40). Catalysed by pyruvate kinase: pyk (HV782_008980), pyk (HV782_022740).
  1,4-Dihydroxy-2-naphthoyl-CoA <=> 1,4-Dihydroxy-2-naphthoate. 1,4-Dihydroxy-2-naphthoyl-CoA + H2O <=> 1,4-Dihydroxy-2-naphthoate + CoA (R07262, EC 3.1.2.28). Catalysed by 1,4-dihydroxy-2-naphthoyl-CoA hydrolase: HV782_021470.
  2-Phosphoglycolate <=> Glycolate. 2-Phosphoglycolate + H2O <=> Glycolate + Orthophosphate (R01334, EC 3.1.3.18). Catalysed by phosphoglycolate phosphatase: HV782_001500, HV782_021235, HV782_026445.
  Glycolate + Oxygen <=> Glyoxylate + Hydrogen peroxide (R00475, EC 1.1.3.15). Catalysed by glycolate dehydrogenase FAD-linked subunit: glcD (HV782_011565); glycolate dehydrogenase FAD-binding subunit: glcE (HV782_011560); glycolate dehydrogenase iron-sulfur subunit: glcF (HV782_011555).
  Glyoxylate + L-Glutamate <=> 2-Oxoglutarate + Glycine. Glycine + 2-Oxoglutarate <=> Glyoxylate + L-Glutamate (R00372, EC 2.6.1.-). Catalysed by 2-aminoadipate transaminase: HV782_009600.
  Glyoxylate <=> Glycine. L-Alanine + Glyoxylate <=> Pyruvate + Glycine (R00369, EC 2.6.1.-). Catalysed by 2-aminoadipate transaminase: HV782_009600.
  Hydroxypyruvate <=> D-Glycerate. D-Glycerate + NADP+ <=> Hydroxypyruvate + NADPH + H+ (R01392, EC 1.1.1.79, 1.1.1.81). Catalysed by glyoxylate/hydroxypyruvate/2-ketogluconate reductase: HV782_005725.
  Uridine <=> alpha-D-Ribose 1-phosphate. Uridine + Orthophosphate <=> Uracil + alpha-D-Ribose 1-phosphate (R01876, EC 2.4.2.2). Catalysed by purine/pyrimidine-nucleoside phosphorylase: HV782_020205.
  D-Ribulose 1-phosphate <=> Glycerone phosphate. D-Ribulose 1-phosphate <=> Glycerone phosphate + Glycolaldehyde (R12696, EC 4.1.2.17). Catalysed by L-fuculose-phosphate aldolase: HV782_007560.
  Demethylmenaquinol <=> Menaquinol. Demethylmenaquinol + S-Adenosyl-L-methionine <=> Menaquinol + S-Adenosyl-L-homocysteine (R09736, EC 2.1.1.163). Catalysed by demethylmenaquinone methyltransferase / 2-methoxy-6-polyprenyl-1,4-benzoquinol methylase: ubiE.
  D-Xylulose <=> D-Xylulose 5-phosphate. ATP + D-Xylulose <=> ADP + D-Xylulose 5-phosphate (R01639, EC 2.7.1.17). Catalysed by xylulokinase: xylB (HV782_014465).
  5-Carboxy-2-pentenoyl-CoA <=> (3S)-3-Hydroxyadipyl-CoA. 5-Carboxy-2-pentenoyl-CoA + H2O <=> (3S)-3-Hydroxyadipyl-CoA (R06942, EC 4.2.1.17). Catalysed by enoyl-CoA hydratase: HV782_015575; 3-hydroxyacyl-CoA dehydrogenase / enoyl-CoA hydratase / 3-hydroxybutyryl-CoA epimerase: HV782_009780; 3-hydroxyacyl-CoA dehydrogenase / enoyl-CoA hydratase / 3-hydroxybutyryl-CoA epimerase / enoyl-CoA isomerase: fadB.
  (3S)-3-Hydroxyadipyl-CoA <=> 3-Oxoadipyl-CoA. (3S)-3-Hydroxyadipyl-CoA + NAD+ <=> 3-Oxoadipyl-CoA + NADH + H+ (R06941, EC 1.1.1.35). Catalysed by 3-hydroxyacyl-CoA dehydrogenase / enoyl-CoA hydratase / 3-hydroxybutyryl-CoA epimerase: HV782_009780; 3-hydroxyacyl-CoA dehydrogenase / enoyl-CoA hydratase / 3-hydroxybutyryl-CoA epimerase / enoyl-CoA isomerase: fadB.
  3-Oxoadipyl-CoA <=> Succinyl-CoA. Succinyl-CoA + Acetyl-CoA <=> CoA + 3-Oxoadipyl-CoA (R00829, EC 2.3.1.16). Catalysed by acetyl-CoA acyltransferase: fadA, HV782_020910.
  Coproporphyrin III <=> Fe-coproporphyrin III. Fe-coproporphyrin III + 2 H+ <=> Coproporphyrin III + Fe2+ (R11329, EC 4.99.1.9). Catalysed by protoporphyrin/coproporphyrin ferrochelatase: hemH.
  Oxaloacetate <=> L-Aspartate. L-Aspartate + 2-Oxoglutarate <=> Oxaloacetate + L-Glutamate (R00355, EC 2.6.1.1). Catalysed by aspartate aminotransferase: HV782_008510.
  Pyruvate <=> L-Alanine. L-Alanine + 2-Oxoglutarate <=> Pyruvate + L-Glutamate (R00258, EC 2.6.1.2). Catalysed by alanine-synthesizing transaminase: HV782_020360.
  N-Acetyl-L-citrulline <=> L-Citrulline. N-Acetyl-L-citrulline + H2O <=> Acetate + L-Citrulline (R09107, EC 3.5.1.16). Catalysed by acetylornithine deacetylase: argE.
  Anthraniloyl-CoA <=> 2-Methylquinolin-4-ol. Anthraniloyl-CoA + 2 Malonyl-CoA <=> 2-Methylquinolin-4-ol + 3 CO2 + 3 CoA (R12049, EC 2.3.1.-). Catalysed by acyl carrier protein: acpP (HV782_021195).
  Indoleglycerol phosphate <=> Indole. Indoleglycerol phosphate <=> Indole + D-Glyceraldehyde 3-phosphate (R02340, EC 4.2.1.20). Catalysed by tryptophan synthase alpha chain: trpA; tryptophan synthase beta chain: trpB.
  Acetyl phosphate <=> Acetyl-CoA. Acetyl-CoA + Orthophosphate <=> CoA + Acetyl phosphate (R00230, EC 2.3.1.8). Catalysed by phosphate acetyltransferase: pta (HV782_005460).
  Acetate <=> Acetyl-CoA. ATP + Acetate + CoA <=> AMP + Diphosphate + Acetyl-CoA (R00235, EC 6.2.1.1). Catalysed by acetyl-CoA synthetase: HV782_015595, acs (HV782_021945), acs (HV782_024820).
  5,10-Methylenetetrahydrofolate <=> 5-Methyltetrahydrofolate. 5-Methyltetrahydrofolate + NAD+ <=> 5,10-Methylenetetrahydrofolate + NADH + H+ (R07168, EC 1.5.1.54). Catalysed by methylenetetrahydrofolate reductase (NADH): metF (HV782_027235).
  L-4-Hydroxyphenylglycine + L-Arginine + L-Serine <=> Nocardicin G. 5 ATP + 3 L-4-Hydroxyphenylglycine + L-Arginine + L-Serine + H2O <=> 5 AMP + 5 Diphosphate + Nocardicin G + L-4-Hydroxyphenylglycyl-L-arginine (R10880). Catalysed by MbtH protein: HV782_020090.
  2-Dehydro-3-deoxy-D-gluconate <=> 2-Dehydro-3-deoxy-6-phospho-D-gluconate. ATP + 2-Dehydro-3-deoxy-D-gluconate <=> ADP + 2-Dehydro-3-deoxy-6-phospho-D-gluconate (R01541, EC 2.7.1.45). Catalysed by 2-dehydro-3-deoxygluconokinase: HV782_013490.
  D-Glyceraldehyde 3-phosphate <=> 3-Phospho-D-glycerate. D-Glyceraldehyde 3-phosphate + NADP+ + H2O <=> 3-Phospho-D-glycerate + NADPH + H+ (R01058, EC 1.2.1.9). Catalysed by glyceraldehyde-3-phosphate dehydrogenase (NADP+): HV782_016265.
  5-Aminopentanal <=> 5-Aminopentanoate. 5-Aminopentanal + NAD+ + H2O <=> 5-Aminopentanoate + NADH + H+ (R12215, EC 1.2.1.19). Catalysed by aminobutyraldehyde dehydrogenase: HV782_006290, HV782_006315.
  Thiamin monophosphate <=> Thiamine. Thiamin monophosphate + H2O <=> Thiamine + Orthophosphate (R02135, EC 3.1.3.100). Catalysed by ribosome biogenesis GTPase / thiamine phosphate phosphatase: rsgA (HV782_003550).
  UDP-N-acetyl-alpha-D-glucosamine <=> UDP-2-acetamido-2,6-dideoxy-beta-L-arabino-hexos-4-ulose. UDP-N-acetyl-alpha-D-glucosamine <=> UDP-2-acetamido-2,6-dideoxy-beta-L-arabino-hexos-4-ulose + H2O (R09697, EC 4.2.1.115). Catalysed by UDP-N-acetylglucosamine 4,6-dehydratase: pseB (HV782_008610).
  Nicotinate <=> 6-Hydroxynicotinate. Nicotinate + H2O + 2 Ferricytochrome <=> 6-Hydroxynicotinate + 2 Ferrocytochrome + 2 H+ (R09473, EC 1.17.2.1). Catalysed by nicotinate dehydrogenase subunit A: HV782_015340; nicotinate dehydrogenase subunit B: HV782_015345.
  L-Threonine <=> 2-Oxobutanoate. L-Threonine <=> 2-Oxobutanoate + Ammonia (R00996, EC 4.3.1.19). Catalysed by threonine dehydratase: ilvA.
  L-Cystathionine <=> L-Cysteine. L-Cystathionine + H2O <=> L-Cysteine + Ammonia + 2-Oxobutanoate (R01001, EC 4.4.1.1). Catalysed by cystathionine gamma-lyase: HV782_012795.
  7,8-Dihydroneopterin 3'-triphosphate <=> 6-Pyruvoyltetrahydropterin. 7,8-Dihydroneopterin 3'-triphosphate <=> 6-Pyruvoyltetrahydropterin + Triphosphate (R04286, EC 4.2.3.12). Catalysed by 6-pyruvoyltetrahydropterin/6-carboxytetrahydropterin synthase: queD.
  Ammonia <=> L-Glutamine. ATP + L-Glutamate + Ammonia <=> ADP + Orthophosphate + L-Glutamine (R00253, EC 6.3.1.2). Catalysed by glutamine synthetase: glnA (HV782_002765), HV782_011630, HV782_015020, HV782_015400, HV782_017620, HV782_017725, HV782_021735, HV782_027840, HV782_027850.
  Pseudaminic acid <=> CMP-pseudaminic acid. Pseudaminic acid + CTP <=> CMP-pseudaminic acid + Diphosphate (R09843, EC 2.7.7.81). Catalysed by pseudaminic acid cytidylyltransferase: pseF (HV782_008625).
  L-Aspartate 4-semialdehyde <=> L-2,4-Diaminobutanoate. L-Glutamate + L-Aspartate 4-semialdehyde <=> 2-Oxoglutarate + L-2,4-Diaminobutanoate (R06977, EC 2.6.1.76). Catalysed by diaminobutyrate-2-oxoglutarate transaminase: HV782_020095.
  Propanoyl-CoA <=> Propenoyl-CoA. Electron-transferring flavoprotein + Propanoyl-CoA <=> Reduced electron-transferring flavoprotein + Propenoyl-CoA (R04432, EC 1.3.8.1). Catalysed by butyryl-CoA dehydrogenase: HV782_015580.
  3-Oxopropanoate <=> Acetyl-CoA. 3-Oxopropanoate + CoA + NAD+ <=> Acetyl-CoA + CO2 + NADH + H+ (R00705, EC 1.2.1.18, 1.2.1.27). Catalysed by malonate-semialdehyde dehydrogenase (acetylating) / methylmalonate-semialdehyde dehydrogenase: HV782_004430, HV782_004525.
  3-Oxopropanoate <=> Acetyl-CoA. 3-Oxopropanoate + CoA + NADP+ <=> Acetyl-CoA + CO2 + NADPH + H+ (R00706, EC 1.2.1.18). Catalysed by malonate-semialdehyde dehydrogenase (acetylating) / methylmalonate-semialdehyde dehydrogenase: HV782_004430, HV782_004525.
  5-Carboxymethyl-2-hydroxymuconate <=> 5-Carboxy-2-oxohept-3-enedioate (R04379, EC 5.3.3.10). Catalysed by 5-carboxymethyl-2-hydroxymuconate isomerase: HV782_007890.
  Acetoacetate <=> (R)-3-Hydroxybutanoate. (R)-3-Hydroxybutanoate + NAD+ <=> Acetoacetate + NADH + H+ (R01361, EC 1.1.1.30). Catalysed by 3-hydroxybutyrate dehydrogenase: hbdH (HV782_013515).
  1-Dephospho-KDO2-lipid A <=> 1-PEtN-KDO2-lipid A. Phosphatidylethanolamine + 1-Dephospho-KDO2-lipid A <=> Diacylglycerol + 1-PEtN-KDO2-lipid A (R12202, EC 2.7.8.43). Catalysed by lipid A ethanolaminephosphotransferase: HV782_007905, HV782_013245.
  8-Amino-7-(carboxyamino)nonanoate <=> Dethiobiotin. 8-Amino-7-(carboxyamino)nonanoate + ATP <=> Dethiobiotin + ADP + Orthophosphate (R12934, EC 6.3.3.3). Catalysed by dethiobiotin synthetase: bioD.
  1D-myo-Inositol 3-phosphate <=> myo-Inositol. 1D-myo-Inositol 3-phosphate + H2O <=> myo-Inositol + Orthophosphate (R01187, EC 3.1.3.25). Catalysed by myo-inositol-1(or 4)-monophosphatase: HV782_023750.
  N-Acetylputrescine <=> N4-Acetylaminobutanal. N-Acetylputrescine + H2O + Oxygen <=> N4-Acetylaminobutanal + Ammonia + Hydrogen peroxide (R04025, EC 1.4.3.4). Catalysed by monoamine oxidase: HV782_027260.
  L-Tyrosine <=> 3,4-Dihydroxy-L-phenylalanine. L-Tyrosine + Oxygen <=> 3,4-Dihydroxy-L-phenylalanine + H2O (R00731, EC 1.14.18.1). Catalysed by tyrosinase: HV782_015130, HV782_015135, HV782_017940.
  (S)-Malate <=> Pyruvate + CO2. (S)-Malate + NADP+ <=> Pyruvate + CO2 + NADPH + H+ (R00216, EC 1.1.1.40). Catalysed by malate dehydrogenase (oxaloacetate-decarboxylating)(NADP+): HV782_003055.
  2-Oxo-2,3-dihydrofuran-5-acetate <=> 3-Oxoadipate. 2-Oxo-2,3-dihydrofuran-5-acetate + H2O <=> 3-Oxoadipate (R02991, EC 3.1.1.24). Catalysed by 3-oxoadipate enol-lactonase: pcaD (HV782_007415).
  sn-Glycerol 3-phosphate <=> 1-Acyl-sn-glycerol 3-phosphate. sn-Glycerol 3-phosphate + Acyl-CoA <=> 1-Acyl-sn-glycerol 3-phosphate + CoA (R00851, EC 2.3.1.15). Catalysed by glycerol-3-phosphate O-acyltransferase: plsB (HV782_006500).
  1-Acyl-sn-glycerol 3-phosphate <=> Phosphatidate. Phosphatidate + CoA <=> 1-Acyl-sn-glycerol 3-phosphate + Acyl-CoA (R02241, EC 2.3.1.51). Catalysed by 1-acyl-sn-glycerol-3-phosphate acyltransferase: HV782_001060, HV782_009795.
  (S)-1-Pyrroline-5-carboxylate <=> L-Proline. L-Proline + NAD+ <=> (S)-1-Pyrroline-5-carboxylate + NADH + H+ (R01248, EC 1.5.1.2). Catalysed by pyrroline-5-carboxylate reductase: HV782_027420.
  N6-Hydroxy-L-lysine <=> N6-Acetyl-N6-hydroxy-L-lysine. Acetyl-CoA + N6-Hydroxy-L-lysine <=> CoA + N6-Acetyl-N6-hydroxy-L-lysine (R03168, EC 2.3.1.102). Catalysed by acetyl CoA:N6-hydroxylysine acetyl transferase: HV782_020150.
  3-(Methylthio)propanoyl-CoA <=> 3-(Methylthio)acryloyl-CoA. 3-(Methylthio)propanoyl-CoA + Acceptor <=> 3-(Methylthio)acryloyl-CoA + Reduced acceptor (R11130, EC 1.3.99.41). Catalysed by 3-(methylsulfanyl)propanoyl-CoA dehydrogenase: HV782_026675, HV782_026680, HV782_026695.
  Prephenate <=> 3-(4-Hydroxyphenyl)pyruvate. Prephenate + NAD+ <=> 3-(4-Hydroxyphenyl)pyruvate + CO2 + NADH + H+ (R01728, EC 1.3.1.12). Catalysed by cyclohexadieny/prephenate dehydrogenase / 3-phosphoshikimate 1-carboxyvinyltransferase: HV782_020805.
  L-Ornithine <=> D-Ornithine (R00672, EC 5.1.1.10). Catalysed by amino-acid racemase: HV782_016190.
  L-Arogenate <=> L-Phenylalanine. L-Arogenate <=> L-Phenylalanine + H2O + CO2 (R00691, EC 4.2.1.51, 4.2.1.91). Catalysed by cyclohexadienyl dehydratase: HV782_019505; chorismate mutase / prephenate dehydratase: pheA.
  L-Ornithine <=> Putrescine. L-Ornithine <=> Putrescine + CO2 (R00670, EC 4.1.1.17). Catalysed by ornithine decarboxylase: HV782_005055.
  UDP-glucuronate <=> UDP-D-galacturonate (R01385, EC 5.1.3.6). Catalysed by UDP-glucuronate 4-epimerase: HV782_011440.
  Hexadecanoic acid <=> Palmitoyl-CoA. ATP + Hexadecanoic acid + CoA <=> AMP + Palmitoyl-CoA + Diphosphate (R01280, EC 6.2.1.3). Catalysed by long-chain-fatty-acid---CoA ligase: HV782_021475, fadD1 (HV782_022235), fadD2 (HV782_022240).
  Ubiquinone + NADH + H+ => Ubiquinol + NAD+. Ubiquinone + NADH + H+ + 4 H+ <=> Ubiquinol + NAD+ + 4 H+ (R11945, EC 7.1.1.2). Catalysed by NADH-quinone oxidoreductase subunit A: HV782_018425; NADH-quinone oxidoreductase subunit B: HV782_018430; NADH-quinone oxidoreductase subunit E: nuoE (HV782_018440); NADH-quinone oxidoreductase subunit F: nuoF (HV782_018445); NADH-quinone oxidoreductase subunit G: nuoG (HV782_018450); NADH-quinone oxidoreductase subunit H: nuoH (HV782_018455); NADH-quinone oxidoreductase subunit I: nuoI (HV782_018460); NADH-quinone oxidoreductase subunit J: nuoJ (HV782_018465); NADH-quinone oxidoreductase subunit K: nuoK (HV782_018470); NADH-quinone oxidoreductase subunit L: nuoL (HV782_018475); NADH-quinone oxidoreductase subunit M: nuoM (HV782_018480); NADH-quinone oxidoreductase subunit N: nuoN (HV782_018485); NADH-quinone oxidoreductase subunit C/D: nuoC (HV782_018435).
  D-Ribose 5-phosphate <=> 5-Phospho-alpha-D-ribose 1-diphosphate. ATP + D-Ribose 5-phosphate <=> AMP + 5-Phospho-alpha-D-ribose 1-diphosphate (R01049, EC 2.7.6.1). Catalysed by ribose-phosphate pyrophosphokinase: HV782_024485.
  2-Oxoadipate <=> Glutaryl-CoA. 2-Oxoadipate + CoA + NAD+ <=> Glutaryl-CoA + CO2 + NADH + H+ (R01933, EC 1.2.1.-). Catalysed by dihydrolipoyl dehydrogenase: lpdA; 2-oxoglutarate dehydrogenase E2 component (dihydrolipoamide succinyltransferase): odhB.
  3-Dehydroshikimate <=> 3,4-Dihydroxybenzoate. 3-Dehydroshikimate <=> 3,4-Dihydroxybenzoate + H2O (R01627, EC 4.2.1.118). Catalysed by 3-dehydroshikimate dehydratase: HV782_025290.
  Malonyl-[acyl-carrier protein] + Hexadecanoyl-[acp] <=> 3-Oxostearoyl-[acp]. Hexadecanoyl-[acp] + Malonyl-[acyl-carrier protein] <=> 3-Oxostearoyl-[acp] + Acyl-carrier protein + CO2 (R07762, EC 2.3.1.179, 2.3.1.41). Catalysed by 3-oxoacyl-[acyl-carrier-protein] synthase I: fabB; 3-oxoacyl-[acyl-carrier-protein] synthase II: HV782_004555, fabF.
  3-Oxostearoyl-[acp] <=> (3R)-3-Hydroxyoctadecanoyl-[acyl-carrier protein]. 3-Oxostearoyl-[acp] + NADPH + H+ <=> (3R)-3-Hydroxyoctadecanoyl-[acyl-carrier protein] + NADP+ (R07763, EC 1.1.1.100). Catalysed by 3-oxoacyl-[acyl-carrier protein] reductase: HV782_004270, HV782_004570, HV782_009940, HV782_014665, HV782_015045, fabG, HV782_023050.
  (3R)-3-Hydroxyoctadecanoyl-[acyl-carrier protein] <=> (2E)-Octadecenoyl-[acp]. (3R)-3-Hydroxyoctadecanoyl-[acyl-carrier protein] <=> (2E)-Octadecenoyl-[acp] + H2O (R07764, EC 2.3.1.-, 4.2.1.-). Catalysed by 3-hydroxyacyl-[acyl-carrier-protein] dehydratase: fabZ.
  (2E)-Octadecenoyl-[acp] <=> Octadecanoyl-[acyl-carrier protein]. (2E)-Octadecenoyl-[acp] + NADH + H+ <=> Octadecanoyl-[acyl-carrier protein] + NAD+ (R07765, EC 1.3.1.9). Catalysed by enoyl-[acyl-carrier protein] reductase I: HV782_017435.
  Retinol <=> Retinal. Retinol + NAD+ <=> Retinal + NADH + H+ (R02124, EC 1.1.1.1). Catalysed by S-(hydroxymethyl)glutathione dehydrogenase / alcohol dehydrogenase: HV782_006695; alcohol dehydrogenase, propanol-preferring: HV782_014615.
  CoA <=> Acyl-carrier protein. CoA + Apo-[acyl-carrier protein] <=> Adenosine 3',5'-bisphosphate + Acyl-carrier protein (R01625, EC 2.7.8.7). Catalysed by enterobactin synthetase component D / holo-[acyl-carrier protein] synthase: HV782_021655.
  Acyl-carrier protein <=> Pantetheine 4'-phosphate. Acyl-carrier protein + H2O <=> Pantetheine 4'-phosphate + Apo-[acyl-carrier protein] (R01623, EC 3.1.4.14). Catalysed by acyl carrier protein phosphodiesterase: HV782_007470.
  Pantetheine 4'-phosphate <=> Dephospho-CoA. Dephospho-CoA + H2O <=> Pantetheine 4'-phosphate + AMP (R03036, EC 3.6.1.9). Catalysed by nucleoside triphosphate diphosphatase: mazG (HV782_021530).
  Acetoacetyl-CoA <=> Acetoacetate. Succinyl-CoA + Acetoacetate <=> Succinate + Acetoacetyl-CoA (R00410, EC 2.8.3.5). Catalysed by 3-oxoacid CoA-transferase subunit A: HV782_011710; 3-oxoacid CoA-transferase subunit B: HV782_011705.
  Acetoacetyl-CoA <=> Acetoacetate. ATP + Acetoacetate + CoA <=> AMP + Diphosphate + Acetoacetyl-CoA (R01357, EC 6.2.1.16). Catalysed by acetoacetyl-CoA synthetase: HV782_013510.
  (S)-3-Hydroxybutanoyl-CoA <=> (R)-3-Hydroxybutanoyl-CoA (R03276, EC 5.1.2.3). Catalysed by 3-hydroxyacyl-CoA dehydrogenase / enoyl-CoA hydratase / 3-hydroxybutyryl-CoA epimerase: HV782_009780; 3-hydroxyacyl-CoA dehydrogenase / enoyl-CoA hydratase / 3-hydroxybutyryl-CoA epimerase / enoyl-CoA isomerase: fadB.
  (R)-3-Hydroxybutanoyl-CoA <=> Poly-beta-hydroxybutyrate. n (R)-3-Hydroxybutanoyl-CoA <=> Poly-beta-hydroxybutyrate + n CoA (R04254, EC 2.3.1.304). Catalysed by poly[(R)-3-hydroxyalkanoate] polymerase subunit PhaC: phaC (HV782_003000), phaC (HV782_003010).
  3-Oxopropanoate <=> beta-Alanine. L-Alanine + 3-Oxopropanoate <=> Pyruvate + beta-Alanine (R00907, EC 2.6.1.18). Catalysed by beta-alanine--pyruvate transaminase: HV782_004425.
  3-Oxopropanoate <=> beta-Alanine. beta-Alanine + 2-Oxoglutarate <=> 3-Oxopropanoate + L-Glutamate (R00908, EC 2.6.1.19). Catalysed by 4-aminobutyrate aminotransferase / (S)-3-amino-2-methylpropionate transaminase / 5-aminovalerate transaminase: HV782_023310.
  Propanoyl-CoA <=> Propanoyl phosphate. Propanoyl-CoA + Orthophosphate <=> Propanoyl phosphate + CoA (R00921, EC 2.3.1.8). Catalysed by phosphate acetyltransferase: pta.
  Propanoyl-CoA <=> 2-Methylacetoacetyl-CoA. Propanoyl-CoA + Acetyl-CoA <=> CoA + 2-Methylacetoacetyl-CoA (R00927, EC 2.3.1.16). Catalysed by acetyl-CoA acyltransferase: fadA, HV782_020910.
  Propanoyl-CoA <=> Enzyme N6-(S-propyldihydrolipoyl)lysine. Propanoyl-CoA + Enzyme N6-(dihydrolipoyl)lysine <=> CoA + Enzyme N6-(S-propyldihydrolipoyl)lysine (R10998, EC 2.3.1.168). Catalysed by 2-oxoisovalerate dehydrogenase E2 component (dihydrolipoyl transacylase): HV782_017960.
  Fumarate <=> L-Aspartate. L-Aspartate <=> Fumarate + Ammonia (R00490, EC 4.3.1.1). Catalysed by aspartate ammonia-lyase: aspA (HV782_000580).
  L-Glutamate <=> L-Glutamine. L-Glutamine + H2O <=> L-Glutamate + Ammonia (R00256, EC 3.5.1.2, 3.5.1.38, 6.3.5.5). Catalysed by glutaminase: glsB (HV782_012070); carbamoyl-phosphate synthase large subunit: carB; carbamoyl-phosphate synthase small subunit: carA; glutamin-(asparagin-)ase: HV782_010850.
  2-Oxoglutaramate <=> 2-Oxoglutarate. 2-Oxoglutaramate + H2O <=> 2-Oxoglutarate + Ammonia (R00269, EC 3.5.1.3). Catalysed by omega-amidase: HV782_023645.
  L-Glutamate <=> D-Glutamate (R00260, EC 5.1.1.3). Catalysed by glutamate racemase: murI (HV782_024440).
  2-Oxoglutarate <=> L-Glutamate. 2 L-Glutamate + NADP+ <=> L-Glutamine + 2-Oxoglutarate + NADPH + H+ (R00114, EC 1.4.1.13). Catalysed by glutamate synthase (NADPH) large chain: gltB; glutamate synthase (NADPH) small chain: HV782_003110.
  L-Glutamate <=> (S)-1-Pyrroline-5-carboxylate. (S)-1-Pyrroline-5-carboxylate + NAD+ + 2 H2O <=> L-Glutamate + NADH + H+ (R00707, EC 1.2.1.88). Catalysed by RHH-type transcriptional regulator, proline utilization regulon repressor / proline dehydrogenase / delta 1-pyrroline-5-carboxylate dehydrogenase: putA.
  2-Oxoglutarate <=> L-Glutamate. L-Glutamate + NAD+ + H2O <=> 2-Oxoglutarate + Ammonia + NADH + H+ (R00243, EC 1.4.1.2). Catalysed by glutamate dehydrogenase: HV782_013020.
  Glyoxylate <=> 2-Hydroxy-3-oxopropanoate. 2 Glyoxylate <=> 2-Hydroxy-3-oxopropanoate + CO2 (R00013, EC 4.1.1.47). Catalysed by tartronate-semialdehyde synthase: gcl (HV782_009000).
  Glyoxylate <=> Glycolate. Glycolate + NADP+ <=> Glyoxylate + NADPH + H+ (R00465, EC 1.1.1.79). Catalysed by glyoxylate/hydroxypyruvate/2-ketogluconate reductase: HV782_005725.
  (4R)-4-Hydroxy-2-oxoglutarate <=> L-erythro-4-Hydroxyglutamate. L-erythro-4-Hydroxyglutamate + 2-Oxoglutarate <=> (4R)-4-Hydroxy-2-oxoglutarate + L-Glutamate (R05052, EC 2.6.1.1). Catalysed by aspartate aminotransferase: HV782_008510.
  L-erythro-4-Hydroxyglutamate <=> L-1-Pyrroline-3-hydroxy-5-carboxylate. L-1-Pyrroline-3-hydroxy-5-carboxylate + NAD+ + 2 H2O <=> L-erythro-4-Hydroxyglutamate + NADH + H+ (R04444, EC 1.2.1.88). Catalysed by RHH-type transcriptional regulator, proline utilization regulon repressor / proline dehydrogenase / delta 1-pyrroline-5-carboxylate dehydrogenase: putA.
  L-erythro-4-Hydroxyglutamate <=> L-1-Pyrroline-3-hydroxy-5-carboxylate. L-1-Pyrroline-3-hydroxy-5-carboxylate + NADP+ + 2 H2O <=> L-erythro-4-Hydroxyglutamate + NADPH + H+ (R04445, EC 1.2.1.88). Catalysed by RHH-type transcriptional regulator, proline utilization regulon repressor / proline dehydrogenase / delta 1-pyrroline-5-carboxylate dehydrogenase: putA.
  L-erythro-4-Hydroxyglutamate <=> L-4-Hydroxyglutamate semialdehyde. L-erythro-4-Hydroxyglutamate + NADH + H+ <=> L-4-Hydroxyglutamate semialdehyde + NAD+ + H2O (R05051, EC 1.2.1.88). Catalysed by RHH-type transcriptional regulator, proline utilization regulon repressor / proline dehydrogenase / delta 1-pyrroline-5-carboxylate dehydrogenase: putA.
  Glyoxylate <=> Glycolate. Glycolate + Acceptor <=> Glyoxylate + Reduced acceptor (R00476, EC 1.1.99.14). Catalysed by glycolate dehydrogenase FAD-linked subunit: glcD; glycolate dehydrogenase FAD-binding subunit: glcE; glycolate dehydrogenase iron-sulfur subunit: glcF.
  Glycolaldehyde <=> Glycolate. Glycolaldehyde + NAD+ + H2O <=> Glycolate + NADH + H+ (R01333, EC 1.2.1.21). Catalysed by lactaldehyde dehydrogenase / glycolaldehyde dehydrogenase: aldA (HV782_012495).
  Pyridoxine <=> Pyridoxine phosphate. ATP + Pyridoxine <=> ADP + Pyridoxine phosphate (R01909, EC 2.7.1.35). Catalysed by pyridoxine kinase: pdxY (HV782_000730).
  Hydroxypyruvate <=> 2-Hydroxy-3-oxopropanoate (R01394, EC 5.3.1.22). Catalysed by hydroxypyruvate isomerase: hyi (HV782_008995).
  Glycine <=> L-Threonine. L-Threonine <=> Glycine + Acetaldehyde (R00751, EC 4.1.2.48). Catalysed by threonine aldolase: ltaE (HV782_021865), HV782_026895.
  Glycine <=> Hydrogen cyanide. Glycine + 2 Acceptor <=> Hydrogen cyanide + CO2 + 2 Reduced acceptor (R05704, EC 1.4.99.5). Catalysed by hydrogen cyanide synthase HcnA: HV782_018060; hydrogen cyanide synthase HcnB: hcnB (HV782_018055); hydrogen cyanide synthase HcnC: hcnC (HV782_018050).
  Ammonia <=> Carbamoyl phosphate. ATP + Ammonia + HCO3- <=> ADP + Carbamoyl phosphate + H2O (R00150, EC 2.7.2.2). Catalysed by carbamate kinase: arcC (HV782_022415).
  alpha-Aminopropiononitrile <=> Alanine. alpha-Aminopropiononitrile + 2 H2O <=> Alanine + Ammonia (R03542, EC 3.5.5.1). Catalysed by nitrilase: HV782_015890.
  gamma-Amino-gamma-cyanobutanoate <=> Glutamate. gamma-Amino-gamma-cyanobutanoate + 2 H2O <=> Glutamate + Ammonia (R01887, EC 3.5.5.1). Catalysed by nitrilase: HV782_015890.
  Oxaloacetate <=> Pyruvate. Oxaloacetate <=> Pyruvate + CO2 (R00217, EC 4.1.1.112). Catalysed by oxaloacetate decarboxylase: HV782_011605.
  Acetate <=> Acetyl adenylate. ATP + Acetate <=> Diphosphate + Acetyl adenylate (R00316, EC 6.2.1.1). Catalysed by acetyl-CoA synthetase: HV782_015595, acs.
  Acetyl adenylate <=> Acetyl-CoA. Acetyl adenylate + CoA <=> AMP + Acetyl-CoA (R00236, EC 6.2.1.1). Catalysed by acetyl-CoA synthetase: HV782_015595, acs.

Name of this pathway: Metabolic pathways - Pseudomonas monsensis
KEGG pathway pmoe01100
